model (Unsaif/metabolic_modelling_advancements): Redox Metabolism
Organism: an organism or community that the file does not name
9 reactions and 12 genes.
The model file names no subsystems; reactions are grouped by the subsystem or pathway that their identifiers have in BiGG, VMH, KEGG or MetaCyc, so a group may be only a fragment of its pathway.

reaction | equation | compartment | EC | gene rule | PMID
BMNMSHS | Mycothiol (reduced) + Bimane → 2 H+ + Bimane conjugated mycothiol (mtb) | cytosol | - | - | -
Cys-1D-myo-inositol 2-deoxy-D-glucopyranoside synthase | ATP + L-Cysteine + 1D-myo-inositol 2-deoxy-D-glucopyranoside → AMP + 2 H+ + Diphosphate + Cys-1D-myo-inositol 2-deoxy-D-glucopyranoside | cytosol | - | NP_216646.1 | -
CYTBD2 | 2 H+ [cytosol] + Menaquinol 8 [cytosol] + 0.5 O2 [cytosol] → H2O [cytosol] + Menaquinone 8 [cytosol] + 2 H+ [extracellular space] | several | - | NP_216136.1 and NP_216137.1 and NP_216138.1 and YP_177824.1 | -
MYCTR | NADP+ + 2 Mycothiol (reduced) ⇌ H+ + NADPH + Mycothiol (oxidized - dimer) | cytosol | - | YP_177910.1 | -
MYCTR2 | Oxidized glutathione + 2 Mycothiol (reduced) ⇌ 2 Reduced glutathione + Mycothiol (oxidized - dimer) | cytosol | - | YP_177910.1 | -
Peroxidase (multiple substrates) | Hydrogen peroxide + Methanol → Formaldehyde + 2 H2O | cytosol | 1.11.1.7 | NP_216424.1 | -
Aldehyde dehydrogenase  formaldehyde  NAD | Formaldehyde + H2O + NAD+ → Formate + 2 H+ + NADH | cytosol | 1.2.1.46 | NP_214737.1 or NP_216411.1 or NP_216775.1 or NP_217561.1 | -
FORMCOAL | ATP + CoA + Formate → AMP + Formyl-CoA + Diphosphate | cytosol | - | - | -
Formyl coa hydrolase | Formyl-CoA + H2O → CoA + Formate + H+ | cytosol | 3.1.2.10 | NP_217121.1 | -

Genes: NP_214737.1, NP_216411.1, NP_216775.1, NP_217561.1, NP_216646.1, NP_216136.1, NP_216137.1, NP_216138.1, YP_177824.1, NP_217121.1, YP_177910.1, NP_216424.1